# Carotenoid biosynthesis - Burkholderia thailandensis H0587
KEGG pathway btz00906
Organism: Burkholderia thailandensis H0587 (Prokaryotes > Bacteria > Betaproteobacteria > Burkholderia)
Genes are placed on KEGG's reference pathway by orthology. The organism may not use every step.
Class: Metabolism > Metabolism of terpenoids and polyketides

## Reactions
Geranylgeranyl diphosphate => Prephytoene diphosphate. 2 Geranylgeranyl diphosphate <=> Diphosphate + Prephytoene diphosphate (R02065, EC 2.5.1.32). Catalysed by 15-cis-phytoene synthase: hpnD (BTL_1781).
Prephytoene diphosphate => 15-cis-Phytoene. Prephytoene diphosphate <=> Diphosphate + 15-cis-Phytoene (R04218, EC 2.5.1.32). Catalysed by 15-cis-phytoene synthase: hpnD.
Prephytoene diphosphate => 15-cis-Phytoene. Prephytoene diphosphate <=> all-trans-Phytoene + Diphosphate (R07270, EC 2.5.1.32). Catalysed by 15-cis-phytoene synthase: hpnD.
